MetaCyc:L-citrulline biosynthesis in an organism or community that the file does not name
Subsystem of Model Exported from COBRA Toolbox (emilpaulitz/PCM), a genome-scale metabolic model of an organism or community that the file does not name. It holds 12 reactions and 6 genes.

- H2O, water + Glutamine + 2.95947 prot_G00557 => Glutamate + Ammonia in the chloroplast. L-glutamine amidohydrolase (EC 1.4.7.1, 2.6.1.85, 6.3.4.2, 6.3.5.5), encoded by ATIshikawa_2G28230.
- Glutamate + L-glutamic + 0.44695 prot_standard => alpha-Ketoglutarate, 2-Oxoglutarate + L-Ornithine + H+, proton in the chloroplast. L-ornithine:2-oxo-acid aminotransferase (reversible) (EC 2.6.1.13), no gene assigned. Evidence and GPR from Uniprot or BRENDA
- alpha-Ketoglutarate, 2-Oxoglutarate + L-Ornithine + H+, proton + 0.44695 prot_standard => Glutamate + L-glutamic in the chloroplast. L-ornithine:2-oxo-acid aminotransferase (EC 2.6.1.13), no gene assigned. Evidence and GPR from Uniprot or BRENDA
- L-glutamic => H2O, water + H+, proton + (S)-1-pyrroline-5-carboxylate in the chloroplast. (spontaneous), no gene assigned.
- H2O, water + Glutamine + 5.08203 prot_G00573 => Glutamate + Ammonia in the chloroplast. L-glutamine amidohydrolase (EC 1.4.7.1, 2.6.1.85, 6.3.4.2, 6.3.5.5), encoded by ATIshikawa_2G40420.
- H2O, water + Glutamine + 5.05549 prot_G01245 => Glutamate + Ammonia in the chloroplast. L-glutamine amidohydrolase (EC 1.4.7.1, 2.6.1.85, 6.3.4.2, 6.3.5.5), encoded by ATIshikawa_5G12980.
- H2O, water + Glutamine + 6.92771 prot_G01292 => Glutamate + Ammonia in the chloroplast. L-glutamine amidohydrolase (EC 1.4.7.1, 2.6.1.85, 6.3.4.2, 6.3.5.5), encoded by ATIshikawa_5G52100.
- H2O, water + L-Arginine + 0.00931979 prot_Q9ZPF5 => L-Ornithine + Urea in the chloroplast. L-arginine amidinohydrolase (EC 3.5.3.1), encoded by At4g08870. Imported from aragem model, gpr from Uniprot
- L-Ornithine + Urea + 0.00931979 prot_Q9ZPF5 => H2O, water + L-Arginine in the chloroplast. L-arginine amidinohydrolase (reversible) (EC 3.5.3.1), encoded by At4g08870. Imported from aragem model, gpr from Uniprot
- H2O, water + H+, proton + (S)-1-pyrroline-5-carboxylate => L-glutamic in the chloroplast. (spontaneous) (reversible), no gene assigned.
- L-Ornithine + Carbamoyl phosphate + 0.0126741 prot_G00318 => Orthophosphate + L-Citrulline in the chloroplast. Carbamoyl-phosphate:L-ornithine carbamoyltransferase (EC 2.1.3.3), encoded by ATIshikawa_1G67580.
- Orthophosphate + L-Citrulline + 0.105617 prot_G00318 => L-Ornithine + Carbamoyl phosphate in the chloroplast. Carbamoyl-phosphate:L-ornithine carbamoyltransferase (reversible) (EC 2.1.3.3), encoded by ATIshikawa_1G67580.

Genes: ATIshikawa_2G28230, ATIshikawa_2G40420, ATIshikawa_5G12980, ATIshikawa_5G52100, At4g08870, ATIshikawa_1G67580